Solanum_tuberosum_SEED_model (dengxiao01/model_contorl): octane oxidation
Organism: Solanum tuberosum
3 reactions and 5 genes.
The model file names no subsystems; reactions are grouped by the subsystem or pathway that their identifiers have in BiGG, VMH, KEGG or MetaCyc, so a group may be only a fragment of its pathway.

reaction | equation | compartment | EC | gene rule | PMID
rxn09444_d0: octanoyl CoA ligase d0 | ATP + CoA + octanoate → PPi + AMP + H+ + Octanoyl-CoA | stroma_0 | 6.2.1.3 | PGSC0003DMT400023374 or PGSC0003DMT400002337 or PGSC0003DMT400064817 or PGSC0003DMT400000613 or PGSC0003DMT400000868 | -
rxn09444_r0: octanoyl CoA ligase r0 | ATP + CoA + octanoate → PPi + AMP + H+ + Octanoyl-CoA | endoplasmic_Reticulum_0 | 6.2.1.3 | PGSC0003DMT400023374 or PGSC0003DMT400002337 or PGSC0003DMT400064817 or PGSC0003DMT400000613 or PGSC0003DMT400000868 | -
rxn09444_x0: octanoyl CoA ligase x0 | ATP + CoA + octanoate → PPi + AMP + H+ + Octanoyl-CoA | peroxisome_0 | 6.2.1.3 | PGSC0003DMT400023374 or PGSC0003DMT400002337 or PGSC0003DMT400064817 or PGSC0003DMT400000613 or PGSC0003DMT400000868 | -